A KEGG organism pathway
Organism: Bacillus thuringiensis BMB171 (Prokaryotes > Bacteria > Bacilli > Bacillus)
Derived from the reference map by orthology, which does not show that the pathway is active here.

Reaction sequence 1:
1) 3-Dehydroshikimate => 3,4-Dihydroxybenzoate. 3-Dehydroshikimate <=> 3,4-Dihydroxybenzoate + H2O (R01627, EC 4.2.1.118). Catalysed by 3-dehydroshikimate dehydratase: asbF (BMB171_C1770).
2) 3,4-Dihydroxybenzoate => (3,4-Dihydroxybenzoyl)adenylate. ATP + 3,4-Dihydroxybenzoate <=> Diphosphate + (3,4-Dihydroxybenzoyl)adenylate (R12576, EC 6.2.1.62). Catalysed by 3,4-dihydroxybenzoate---[aryl-carrier protein] ligase: asbC (BMB171_C1767).
3) (3,4-Dihydroxybenzoyl)adenylate => 3,4-Dihydroxybenzoyl-[aryl-carrier protein]. (3,4-Dihydroxybenzoyl)adenylate + Aryl-carrier protein <=> AMP + 3,4-Dihydroxybenzoyl-[aryl-carrier protein] (R12577, EC 6.2.1.62). Catalysed by 3,4-dihydroxybenzoate---[aryl-carrier protein] ligase: asbC.
4) New starting compound: Spermidine + Citrate => N-Citryl-spermidine. Spermidine + Citrate + ATP <=> N-Citryl-spermidine + AMP + Diphosphate (R12596, EC 6.3.2.-). Catalysed by spermidine-citrate ligase: asbA (BMB171_C1765).
5) N-Citryl-spermidine => N8,N'8-Citryl-bis(spermidine). N-Citryl-spermidine + Spermidine + ATP <=> N8,N'8-Citryl-bis(spermidine) + AMP + Diphosphate (R12598, EC 6.3.2.-). Catalysed by 3,4-dihydroxybenzoyl-citryl-spermidine/N-citryl-spermidine--spermidine ligase: asbB (BMB171_C1766).
6) N8,N'8-Citryl-bis(spermidine) => N1-(3,4-Dihydroxybenzoyl)-N8,N'8-citryl-bis(spermidine). N8,N'8-Citryl-bis(spermidine) + 3,4-Dihydroxybenzoyl-[aryl-carrier protein] <=> N1-(3,4-Dihydroxybenzoyl)-N8,N'8-citryl-bis(spermidine) + Aryl-carrier protein (R12600). Catalysed by petrobactin synthase: asbE (BMB171_C1769).
7) From the product of step 4: N-Citryl-spermidine + 3,4-Dihydroxybenzoyl-[aryl-carrier protein] => N1-(3,4-Dihydroxybenzoyl)-N8-citryl spermidine. N-Citryl-spermidine + 3,4-Dihydroxybenzoyl-[aryl-carrier protein] <=> N1-(3,4-Dihydroxybenzoyl)-N8-citryl spermidine + Aryl-carrier protein (R12597). Catalysed by petrobactin synthase: asbE.
8) N1-(3,4-Dihydroxybenzoyl)-N8-citryl spermidine => N1-(3,4-Dihydroxybenzoyl)-N8,N'8-citryl-bis(spermidine). N1-(3,4-Dihydroxybenzoyl)-N8-citryl spermidine + Spermidine + ATP <=> N1-(3,4-Dihydroxybenzoyl)-N8,N'8-citryl-bis(spermidine) + AMP + Diphosphate (R12599, EC 6.3.2.-). Catalysed by 3,4-dihydroxybenzoyl-citryl-spermidine/N-citryl-spermidine--spermidine ligase: asbB.
9) N1-(3,4-Dihydroxybenzoyl)-N8,N'8-citryl-bis(spermidine) => Petrobactin. N1-(3,4-Dihydroxybenzoyl)-N8,N'8-citryl-bis(spermidine) + 3,4-Dihydroxybenzoyl-[aryl-carrier protein] <=> Petrobactin + Aryl-carrier protein (R12601). Catalysed by petrobactin synthase: asbE.

Other genes on the map:
- asbD (BMB171_C1768): acyl carrier protein [K24111]

The pathway described above: Biosynthesis of various siderophores - Bacillus thuringiensis BMB171
KEGG pathway btb00975
Class: Metabolism > Biosynthesis of other secondary metabolites

Modules complete in this genome:
- Petrobactin biosynthesis, spermidine => petrobactin (M01060)
